Folate biosynthesis in Clostridium botulinum (strain Eklund 17B / Type B)
Subsystem of Path2Models BMID000000140673, a genome-scale metabolic model of Clostridium botulinum (strain Eklund 17B / Type B). It holds 14 reactions and 8 genes.
The model assigns no subsystems; reactions are grouped by the KEGG pathway of their KEGG reaction, so a group may be only a fragment of its pathway. Arrows are two-way because the pipeline did not curate directions.

reaction | equation | compartment | EC | gene rule | PMID
dihydrofolate:NAD+ oxidoreductase | H(+) + NADH(2-) + folate <-> dihydrofolate(2-) + NAD(+) | intracellular | 1.5.1.3 | CLL_A3449 | -
5,6,7,8-tetrahydrofolate:NAD+ oxidoreductase | H(+) + NADH(2-) + dihydrofolate(2-) <-> (6S)-5,6,7,8-tetrahydrofolate + NAD(+) | intracellular | 1.5.1.3 | CLL_A3449 | -
5,6,7,8-tetrahydrofolate:NAD+ oxidoreductase | 2 H(+) + 2 NADH(2-) + folate <-> (6S)-5,6,7,8-tetrahydrofolate + 2 NAD(+) | intracellular | 1.5.1.3 | CLL_A3449 | -
5,6,7,8-tetrahydrofolate:NADP+ oxidoreductase | H(+) + dihydrofolate(2-) + NADPH <-> NADP(+) + (6S)-5,6,7,8-tetrahydrofolate | intracellular | 1.5.1.3 | CLL_A3449 or MetaCyc_GJ4H_3435_MONOMER | -
dihydrofolate:NADP+ oxidoreductase | H(+) + NADPH + folate <-> dihydrofolate(2-) + NADP(+) | intracellular | 1.5.1.3 | CLL_A3449 | -
7,8-dihydropteroate:L-glutamate ligase (ADP-forming) | H(+) + dihydrofolate(2-) + ADP + phosphate <-> ATP + L-glutamate + 7,8-dihydropteroate | intracellular | 6.3.2.12, 6.3.2.17 | CLL_A2503 or MetaCyc_GJ4H_2493_MONOMER | -
Tetrahydrofolyl-[Glu](n):L-glutamate gamma-ligase (ADP-forming) | Tetrahydrofolyl-[Glu](n) + ATP + L-glutamate <-> Tetrahydrofolyl-[Glu](n) + ADP + phosphate | intracellular | 6.3.2.17 | CLL_A2503 | -
Tetrahydrofolate:L-glutamate gamma-ligase (ADP-forming) | ATP + (6S)-5,6,7,8-tetrahydrofolate + L-glutamate <-> a tetrahydrofolate-glutamate + ADP + phosphate | intracellular | 6.3.2.17 | CLL_A2503 | -
chorismate:L-glutamine aminotransferase | chorismate(2-) + L-glutamine zwitterion <-> 4-amino-4-deoxychorismate(1-) + L-glutamate | intracellular | 2.6.1.85 | MetaCyc_GJ4H_2575_MONOMER | -
4-amino-4-deoxychorismate pyruvate-lyase | H(+) + pyruvate + 4-aminobenzoate <-> 4-amino-4-deoxychorismate(1-) | intracellular | 4.1.3.38 | - | -
5,6,7,8-tetrahydrofolate:NADP+ oxidoreductase | 2 H(+) + 2 NADPH + folate <-> 2 NADP(+) + (6S)-5,6,7,8-tetrahydrofolate | intracellular | 1.5.1.3 | CLL_A3449 | -
7-aminomethyl-7-carbaguanine:NADP+ oxidoreductase | 3 H(+) + 7-cyano-7-deazaguanine + 2 NADPH <-> 7-ammoniomethyl-7-deazaguanine + 2 NADP(+) | intracellular | 1.7.1.13 | - | -
GTP 8,9-lyase (cyclic pyranopterin monophosphate-forming) | H2O + GTP <-> diphosphate(3-) + cyclic pyranopterin monophosphate hydrate | intracellular | 4.1.99.18 | CLL_A1164 or CLL_A1165 | -
7-carboxy-7-carbaguanine:ammonia ligase (ADP-forming) | H(+) + H2O + 7-cyano-7-deazaguanine + ADP + phosphate <-> NH4(+) + ATP + 7-carboxy-7-deazaguanine | intracellular | 6.3.4.20 | CLL_A1980 | -